One subsystem of AGORA2 Staphylococcus aureus M0364, a genome-scale metabolic model of Staphylococcus aureus M0364, version 2.01: 190 reactions and 147 genes (part 2 of 2).

89. Glycyl-L-proline transport via ABC system
   ATP [cytosol] + Glycylproline [extracellular space] + H2O [cytosol] => ADP [cytosol] + Glycylproline [cytosol] + H+ [cytosol] + phosphate [cytosol]
   Genes: (SYU_RS08520 or SYU_RS08540) or (SYU_RS08510 or SYU_RS08550) or (SYU_RS08535 or SYU_RS08515) or SYU_RS16040 or (SYU_RS08525 or SYU_RS04975 or SYU_RS08530)

90. Glycyl-L-tyrosine transport via ABC system
   ATP [cytosol] + Glycyl-L-tyrosine [extracellular space] + H2O [cytosol] => ADP [cytosol] + Glycyl-L-tyrosine [cytosol] + H+ [cytosol] + phosphate [cytosol]
   Genes: (SYU_RS08540 or SYU_RS08520) or (SYU_RS08510 or SYU_RS08550) or (SYU_RS08535 or SYU_RS08515) or SYU_RS16040 or (SYU_RS08525 or SYU_RS04975 or SYU_RS08530)

91. Glycine Reversible Transport via Proton Symport
   Glycine [extracellular space] + H+ [extracellular space] <=> Glycine [cytosol] + H+ [cytosol]
   Genes: 1157026.3.1600_7.peg or 1157026.3.2363_7.peg

92. H2O Transport via Diffusion
   H2O [extracellular space] <=> H2O [cytosol]

93. h2s transport (diffusion)
   Hydrogen sulfide [extracellular space] <=> Hydrogen sulfide [cytosol]

94. Heme transport via ABC system, EC 3.6.3.41
   ATP [cytosol] + H2O [cytosol] + Protoheme [extracellular space] => ADP [cytosol] + H+ [cytosol] + Protoheme [cytosol] + phosphate [cytosol]
   Genes: SYU_RS14635 and SYU_RS14630 and (SYU_RS04375 or SYU_RS14640 or SYU_RS08760)

95. Mercury (Hg+2) ABC transporter
   ATP [cytosol] + H2O [cytosol] + Hg2+ [cytosol] => ADP [cytosol] + H+ [cytosol] + Hg2+ [extracellular space] + phosphate [cytosol]
   Genes: SYU_RS16475

96. Transport of L-Histidine by Y+ Transporter
   L-histidine [cytosol] <=> L-histidine [extracellular space]
   Genes: 1157026.3.2242_16.peg

97. L-isoleucine reversible transport via proton symport
   H+ [extracellular space] + L-isoleucine [extracellular space] <=> H+ [cytosol] + L-isoleucine [cytosol]
   Genes: SYU_RS05310 or SYU_RS10595 or SYU_RS04725

98. Transport of L-Isoleucine  via Sodium Symport
   L-isoleucine [extracellular space] + Sodium [extracellular space] => L-isoleucine [cytosol] + Sodium [cytosol]
   Genes: 1157026.3.1313_27.peg

99. Inosine Transport in via Proton Symport, Reversible
   H+ [extracellular space] + Inosine [extracellular space] <=> H+ [cytosol] + Inosine [cytosol]
   Genes: SYU_RS06325

100. Lactose transport via PEP:Pyr PTS, EC 2.8.3.1
   Lactose [extracellular space] + Phosphoenolpyruvate [cytosol] => Lactose 6-phosphate [cytosol] + Pyruvate [cytosol]
   Genes: SYU_RS14705 or SYU_RS14710 or SYU_RS14705

101. L-leucine reversible transport via proton symport
   H+ [extracellular space] + L-leucine [extracellular space] <=> H+ [cytosol] + L-leucine [cytosol]
   Genes: SYU_RS04725 or SYU_RS10595 or SYU_RS05310

102. Transport of L-Leucine via Sodium Symport
   L-leucine [extracellular space] + Sodium [extracellular space] => L-leucine [cytosol] + Sodium [cytosol]
   Genes: 1157026.3.1313_27.peg

103. L-lysine transport out via proton antiport (cytoplasm to extracellular)
   H+ [extracellular space] + L-lysine [cytosol] => H+ [cytosol] + L-lysine [extracellular space]
   Genes: SYU_RS07710

104. L-Lactate Reversible Transport via Proton Symport
   H+ [extracellular space] + L-lactate [extracellular space] <=> H+ [cytosol] + L-lactate [cytosol]
   Genes: SYU_RS04355 or SYU_RS15550

105. na1[c]/malate symporter
   L-malate [extracellular space] + Sodium [extracellular space] <=> L-malate [cytosol] + Sodium [cytosol]
   Genes: SYU_RS17155

106. L-malate reversible transport via proton symport
   H+ [extracellular space] + L-malate [extracellular space] <=> H+ [cytosol] + L-malate [cytosol]
   Genes: SYU_RS17155

107. maltohexaose transport via ABC system
   ATP [cytosol] + H2O [cytosol] + Maltohexaose [extracellular space] => ADP [cytosol] + H+ [cytosol] + Maltohexaose [cytosol] + phosphate [cytosol]
   Genes: SYU_RS04870 or SYU_RS04875 or SYU_RS04860 or SYU_RS04865

108. Maltotriose transport via ABC system, EC 3.6.3
   ATP [cytosol] + H2O [cytosol] + maltotriose [extracellular space] => ADP [cytosol] + H+ [cytosol] + maltotriose [cytosol] + phosphate [cytosol]
   Genes: SYU_RS04870 and SYU_RS04865 and SYU_RS04860 and SYU_RS04875

109. maltose transport via ABC system, EC 3.6.3.19
   ATP [cytosol] + H2O [cytosol] + Maltose [extracellular space] => ADP [cytosol] + H+ [cytosol] + Maltose [cytosol] + phosphate [cytosol]
   Genes: SYU_RS04860 or SYU_RS04860 or (SYU_RS04865 and SYU_RS04870 and SYU_RS04875)

110. maltose transport via PEP:Pyr PTS
   Maltose [extracellular space] + Phosphoenolpyruvate [cytosol] => Maltose 6-phosphate [cytosol] + Pyruvate [cytosol]
   Genes: SYU_RS08985 and SYU_RS05000 and SYU_RS05000 and unknown gene

111. Mannose-6-phosphate transport via phosphate antiport
   D-Mannose 6-phosphate [extracellular space] + 2 phosphate [cytosol] => D-Mannose 6-phosphate [cytosol] + 2 phosphate [extracellular space]
   Genes: SYU_RS04900

112. mannose transport via ABC transporter
   ATP [cytosol] + H2O [cytosol] + D-Mannose [extracellular space] => ADP [cytosol] + H+ [cytosol] + D-Mannose [cytosol] + phosphate [cytosol]

113. D-mannose transport via PEP:Pyr PTS
   D-Mannose [extracellular space] + Phosphoenolpyruvate [cytosol] => D-Mannose 6-phosphate [cytosol] + Pyruvate [cytosol]
   Genes: SYU_RS16895 and SYU_RS16895 and SYU_RS08985 and SYU_RS16895 and unknown gene

114. L-methionyl-L-alanine transport via ABC system
   ATP [cytosol] + H2O [cytosol] + L-methionyl-L-alanine [extracellular space] => ADP [cytosol] + H+ [cytosol] + L-methionyl-L-alanine [cytosol] + phosphate [cytosol]
   Genes: (SYU_RS08520 or SYU_RS08540) or (SYU_RS08510 or SYU_RS08550) or (SYU_RS08535 or SYU_RS08515) or SYU_RS16040 or (SYU_RS08525 or SYU_RS04975 or SYU_RS08530)

115. D-methionine transport via ABC system
   ATP [cytosol] + H2O [cytosol] + D-Methionine [extracellular space] => ADP [cytosol] + H+ [cytosol] + D-Methionine [cytosol] + phosphate [cytosol]
   Genes: unknown gene and (SYU_RS07780 or SYU_RS05950) and (SYU_RS05945 or SYU_RS07775)

116. L-methionine S-oxide transport via ABC system
   ATP [cytosol] + H2O [cytosol] + L-Methionine Sulfoxide [extracellular space] => ADP [cytosol] + H+ [cytosol] + L-Methionine Sulfoxide [cytosol] + phosphate [cytosol]
   Genes: unknown gene and (SYU_RS05950 or SYU_RS07780) and (SYU_RS05945 or SYU_RS07775)

117. L-methionine R-oxide transport via ABC system
   ATP [cytosol] + H2O [cytosol] + L-methionine-R-sulfoxide [extracellular space] => ADP [cytosol] + H+ [cytosol] + L-methionine-R-sulfoxide [cytosol] + phosphate [cytosol]
   Genes: (SYU_RS05945 or SYU_RS07775) and unknown gene and (SYU_RS07780 or SYU_RS05950)

118. L-methionine transport via ABC system
   ATP [cytosol] + H2O [cytosol] + L-methionine [extracellular space] => ADP [cytosol] + H+ [cytosol] + L-methionine [cytosol] + phosphate [cytosol]
   Genes: 1157026.3.2605_28.peg or 1157026.3.2607_26.peg or 1157026.3.386_23.peg or 1157026.3.387_24.peg or 1157026.3.742_23.peg

119. L-methionine reversible transport via proton symport
   H+ [extracellular space] + L-methionine [extracellular space] <=> H+ [cytosol] + L-methionine [cytosol]
   Genes: 1157026.3.2252.peg

120. Menaquinone Secretion/ Uptake (Menaquinone 8)
   Menaquinone 8 [cytosol] <=> Menaquinone 8 [extracellular space]

121. mannitol transport via PEP:Pyr PTS
   D-Mannitol [extracellular space] + Phosphoenolpyruvate [cytosol] => D-Mannitol 1-phosphate [cytosol] + Pyruvate [cytosol]
   Genes: SYU_RS14515 and SYU_RS08985 and SYU_RS14505 and SYU_RS14505 and unknown gene

122. manganese transport via ABC system, EC 3.6.3.35
   ATP [cytosol] + H2O [cytosol] + Mn2+ [extracellular space] => ADP [cytosol] + H+ [cytosol] + Mn2+ [cytosol] + phosphate [cytosol]
   Genes: SYU_RS06865 and SYU_RS06870 and unknown gene and SYU_RS06875

123. manganese transport in via proton symport
   H+ [extracellular space] + Mn2+ [extracellular space] => H+ [cytosol] + Mn2+ [cytosol]
   Genes: SYU_RS09090

124. Menaquinone 7 secretion
   Menaquinone 7 [cytosol] => Menaquinone 7 [extracellular space]

125. Nicotinic acid transport by proton symport reversible
   H+ [cytosol] + Nicotinate [cytosol] <=> H+ [extracellular space] + Nicotinate [extracellular space]

126. sodium transport out via proton antiport
   H+ [extracellular space] + Sodium [cytosol] => H+ [cytosol] + Sodium [extracellular space]
   Genes: (SYU_RS06855 or SYU_RS15905 or SYU_RS08620) or (SYU_RS15220 and (SYU_RS15905 or SYU_RS08620 or SYU_RS06855))

127. Nicotinamide transport by proton symport reversible
   H+ [cytosol] + Nicotinamide [cytosol] <=> H+ [extracellular space] + Nicotinamide [extracellular space]

128. Transport of Ammonium ion, EC 3.2.1.18
   Ammonium [extracellular space] <=> Ammonium [cytosol]

129. nickel transport via ABC system, EC 3.6.3.24
   ATP [cytosol] + H2O [cytosol] + nickel [extracellular space] => ADP [cytosol] + H+ [cytosol] + nickel [cytosol] + phosphate [cytosol]
   Genes: SYU_RS17170

130. nitrate transport in via proton symport
   H+ [extracellular space] + Nitrate [extracellular space] => H+ [cytosol] + Nitrate [cytosol]
   Genes: SYU_RS15650

131. nitrate transport in via nitrite antiport
   Nitrite [cytosol] + Nitrate [extracellular space] => Nitrite [extracellular space] + Nitrate [cytosol]
   Genes: 1157026.3.2314_15.peg

132. O2 transport in via diffusion
   O2 [extracellular space] => O2 [cytosol]

133. Lead (Pb+2) ABC transporter
   ATP [cytosol] + H2O [cytosol] + Lead [cytosol] => ADP [cytosol] + H+ [cytosol] + Lead [extracellular space] + phosphate [cytosol]
   Genes: SYU_RS16475

134. pimelate transport via diffusion, reversible
   Pimelate [extracellular space] <=> Pimelate [cytosol]

135. phosphate transport via ABC system, EC 3.6.3.27
   ATP [cytosol] + H2O [cytosol] + phosphate [extracellular space] => ADP [cytosol] + H+ [cytosol] + 2 phosphate [cytosol]
   Genes: SYU_RS10505 and SYU_RS10500 and SYU_RS10495 and SYU_RS10490

136. PIt6b irreversible
   H+ [extracellular space] + phosphate [extracellular space] => H+ [cytosol] + phosphate [cytosol]
   Genes: SYU_RS07030

137. PIt7ir
   3 Sodium [extracellular space] + phosphate [extracellular space] => 3 Sodium [cytosol] + phosphate [cytosol]
   Genes: SYU_RS04330

138. Pantothenate sodium symporter
   Sodium [extracellular space] + (R)-Pantothenate [extracellular space] => Sodium [cytosol] + (R)-Pantothenate [cytosol]
   Genes: 1157026.3.1845_1.peg

139. Diphosphate export via proton symport
   H+ [cytosol] + Diphosphate [cytosol] => H+ [extracellular space] + Diphosphate [extracellular space]
   Genes: SYU_RS07030

140. Transport of Proline via Pat4
   L-proline [extracellular space] <=> L-proline [cytosol]
   Genes: SYU_RS06585

141. L proline transport in via proton symport
   H+ [extracellular space] + L-proline [extracellular space] => H+ [cytosol] + L-proline [cytosol]
   Genes: SYU_RS06585

142. Na+/Proline-L Symporter
   Sodium [extracellular space] + L-proline [extracellular space] => Sodium [cytosol] + L-proline [cytosol]
   Genes: SYU_RS13375

143. Putrescine-ABC transport, EC 3.6.3.31
   ATP [cytosol] + H2O [cytosol] + Putrescine [extracellular space] => ADP [cytosol] + H+ [cytosol] + phosphate [cytosol] + Putrescine [cytosol]
   Genes: unknown genes and SYU_RS09075 and SYU_RS09070 and unknown gene and SYU_RS09060 and SYU_RS09065

144. riboflavin transport in via proton symport reversible
   H+ [extracellular space] + Riboflavin [extracellular space] <=> H+ [cytosol] + Riboflavin [cytosol]
   Genes: SYU_RS10960

145. salicin transport via PEP:Pyr PTS
   Phosphoenolpyruvate [cytosol] + Salicin [extracellular space] => Pyruvate [cytosol] + Salicin 6-phosphate [cytosol]
   Genes: unknown gene and SYU_RS08985 and unknown genes

146. D sorbitol transport via PEPPyr PTS
   Phosphoenolpyruvate [cytosol] + D-glucitol [extracellular space] => Pyruvate [cytosol] + D-Sorbitol 6-phosphate [cytosol]
   Genes: unknown gene and SYU_RS08985 and unknown genes

147. L-serine reversible transport via proton symport
   H+ [extracellular space] + L-serine [extracellular space] <=> H+ [cytosol] + L-serine [cytosol]
   Genes: SYU_RS15900 or SYU_RS11985

148. Siroheme transport via ABC system
   ATP [cytosol] + H2O [cytosol] + Siroheme [extracellular space] => ADP [cytosol] + H+ [cytosol] + phosphate [cytosol] + Siroheme [cytosol]

149. sulfate transport in via proton symport
   H+ [extracellular space] + sulfate [extracellular space] <=> H+ [cytosol] + sulfate [cytosol]

150. spermidine transport via ABC system, EC 3.6.3.31
   ATP [cytosol] + H2O [cytosol] + Spermidine [extracellular space] => ADP [cytosol] + H+ [cytosol] + phosphate [cytosol] + Spermidine [cytosol]
   Genes: SYU_RS09070 and unknown gene and SYU_RS09060 and SYU_RS09065 and unknown genes and SYU_RS09075

151. succinate transport via proton symport
   H+ [extracellular space] + Succinate [extracellular space] <=> H+ [cytosol] + Succinate [cytosol]

152. sucrose transport via PEP:Pyr PTS, EC 2.7.1.69
   Phosphoenolpyruvate [cytosol] + Sucrose [extracellular space] => Pyruvate [cytosol] + Sucrose 6-phosphate [cytosol]
   Genes: SYU_RS15605 and unknown gene and SYU_RS08985 and SYU_RS15605

153. Thymidine Transport in via Proton Symport Reversible
   H+ [extracellular space] + Thymidine [extracellular space] <=> H+ [cytosol] + Thymidine [cytosol]
   Genes: SYU_RS06325

154. Thymidine Transport in via Sodium Symport
   Sodium [extracellular space] + Thymidine [extracellular space] => Sodium [cytosol] + Thymidine [cytosol]
   Genes: SYU_RS05345

155. thiamine transport via ABC system
   ATP [cytosol] + H2O [cytosol] + Thiamin [extracellular space] => ADP [cytosol] + H+ [cytosol] + phosphate [cytosol] + Thiamin [cytosol]

156. Thiamine Transprot (Passive - Red Blood Cell)
   Thiamin [extracellular space] <=> Thiamin [cytosol]

157. Trimethylamine N-oxide transport via proton symport, reversible
   H+ [extracellular space] + Trimethylamine N-oxide [extracellular space] <=> H+ [cytosol] + Trimethylamine N-oxide [cytosol]

158. Trimethylamine transport via proton symport, reversible
   H+ [extracellular space] + trimethylamine [extracellular space] <=> H+ [cytosol] + trimethylamine [cytosol]

159. trehalose transport via PEP:Pyr PTS, EC 2.7.1.69
   Phosphoenolpyruvate [cytosol] + Trehalose [extracellular space] => Pyruvate [cytosol] + alpha,alpha-Trehalose 6-phosphate [cytosol]
   Genes: unknown gene and SYU_RS06000 and SYU_RS08985 and SYU_RS06000

160. uracil transport in via proton symport
   H+ [extracellular space] + uracil [extracellular space] => H+ [cytosol] + uracil [cytosol]
   Genes: SYU_RS09560

161. Urea Transport via Facilitate Diffusion
   Urea [extracellular space] <=> Urea [cytosol]
   Genes: SYU_RS15155

162. Uridine Transport in via Proton Symport Reversible
   H+ [extracellular space] + Uridine [extracellular space] <=> H+ [cytosol] + Uridine [cytosol]
   Genes: SYU_RS06325

163. Uridine Transport in via Sodium Symport
   Sodium [extracellular space] + Uridine [extracellular space] => Sodium [cytosol] + Uridine [cytosol]
   Genes: SYU_RS05345

164. L-valine reversible transport via proton symport
   H+ [extracellular space] + L-valine [extracellular space] <=> H+ [cytosol] + L-valine [cytosol]
   Genes: SYU_RS04725 or SYU_RS05310 or SYU_RS10595

165. L-Valine Transport in via Sodium Symport
   Sodium [extracellular space] + L-valine [extracellular space] => Sodium [cytosol] + L-valine [cytosol]
   Genes: 1157026.3.1313_27.peg

166. xanthine transport in via proton symport
   H+ [extracellular space] + Xanthine [extracellular space] => H+ [cytosol] + Xanthine [cytosol]
   Genes: 1157026.3.339.peg

167. zinc transport via ABC system, EC 3.6.3.5
   ATP [cytosol] + H2O [cytosol] + Zinc [extracellular space] => ADP [cytosol] + H+ [cytosol] + phosphate [cytosol] + Zinc [cytosol]
   Genes: SYU_RS11310 and unknown gene and SYU_RS11305

168. Major Facilitator (Mfs) Tcdb:2.A.18.6.3
   L-glutamate [extracellular space] + Sodium [extracellular space] => L-glutamate [cytosol] + Sodium [cytosol]
   Genes: SYU_RS15440

169. Free Diffusion
   formaldehyde [extracellular space] <=> formaldehyde [cytosol]

170. Major Facilitator(MFS) TCDB:2.A.1.14.6
   Chloride [extracellular space] <=> Chloride [cytosol]

171. 7-Aminoclonazepam transport, reversible, hypothetical reaction
   7-Aminoclonazepam [extracellular space] <=> 7-Aminoclonazepam [cytosol]

172. 7-Amino Nitrozepam transport, reversible, hypothetical reaction
   7-Amino Nitrozepam [extracellular space] <=> 7-Amino Nitrozepam [cytosol]

173. Chloramphenicol transport, reversible, hypothetical reaction
   Chloramphenicol [extracellular space] <=> Chloramphenicol [cytosol]

174. Clonazepam transport, reversible, hypothetical reaction
   Clonazepam [extracellular space] <=> Clonazepam [cytosol]

175. Nitrosochloramphenicol transport, reversible, hypothetical reaction
   Nitrosochloramphenicol [extracellular space] <=> Nitrosochloramphenicol [cytosol]

176. Nitrazepam transport, reversible, hypothetical reaction
   Nitrazepam, Benzalin, Neozepam [extracellular space] <=> Nitrazepam, Benzalin, Neozepam [cytosol]

177. Adenosylcobalamin transport via ABC system
   Adenosylcobalamin [extracellular space] + ATP [cytosol] + H2O [cytosol] => Adenosylcobalamin [cytosol] + ADP [cytosol] + H+ [cytosol] + phosphate [cytosol]
   Genes: 1157026.3.2102_55.peg or 1157026.3.539_55.peg

178. Release of B12 by SIMPle Diffusion
   Adenosylcobalamin [cytosol] => Adenosylcobalamin [extracellular space]

179. Cob(1)alamin transport via ABC system, EC 3.6.3.33
   ATP [cytosol] + Cob(I)alamin [extracellular space] + H2O [cytosol] => ADP [cytosol] + Cob(I)alamin [cytosol] + H+ [cytosol] + phosphate [cytosol]

180. Cobalamin secretion
   Cob(I)alamin [cytosol] => Cob(I)alamin [extracellular space]

181. Copper transport via ABC system, EC 3.6.3.4
   ATP [cytosol] + Cu2+ [extracellular space] + H2O [cytosol] => ADP [cytosol] + Cu2+ [cytosol] + H+ [cytosol] + phosphate [cytosol]
   Genes: SYU_RS16475

182. Copper export via ATPase, EC 3.6.3, 3.6.3.4
   ATP [cytosol] + Cu2+ [cytosol] + H2O [cytosol] => ADP [cytosol] + Cu2+ [extracellular space] + H+ [cytosol] + phosphate [cytosol]
   Genes: SYU_RS16475

183. H+/K+ Gastric/Non-Gastric P-ATPase And ABC ATPase, EC 3.6.3.10, 3.6.3.12
   ATP [cytosol] + H2O [cytosol] + potassium [extracellular space] => ADP [cytosol] + H+ [extracellular space] + potassium [cytosol] + phosphate [cytosol]
   Genes: (SYU_RS04200 or SYU_RS14135) or (SYU_RS14140 or SYU_RS04195) or (SYU_RS04205 or SYU_RS14130)

184. potassium transport via uniport reversible (facilitated diffusion)
   potassium [extracellular space] <=> potassium [cytosol]

185. potassium proton antiporter irreversible
   H+ [extracellular space] + potassium [cytosol] => H+ [cytosol] + potassium [extracellular space]
   Genes: SYU_RS09005

186. ammonium transport out via K+ antiport
   potassium [cytosol] + Ammonium [extracellular space] => potassium [extracellular space] + Ammonium [cytosol]
   Genes: SYU_RS13950

187. magnesium transport via ABC system, EC 3.6.3.2
   ATP [cytosol] + H2O [cytosol] + magnesium [extracellular space] => ADP [cytosol] + H+ [cytosol] + magnesium [cytosol] + phosphate [cytosol]

188. magnesium transport in/out via permease (no H+)
   magnesium [cytosol] <=> magnesium [extracellular space]
   Genes: SYU_RS15450 or SYU_RS15600

189. D-ribose transport out via ABC system
   ATP [cytosol] + H2O [cytosol] + D-ribose [cytosol] => ADP [cytosol] + H+ [cytosol] + phosphate [cytosol] + D-ribose [extracellular space]
   Genes: unknown gene and SYU_RS05135 and unknown genes

190. D-ribose transport via ABC system, EC 3.6.3.17
   ATP [cytosol] + H2O [cytosol] + D-ribose [extracellular space] => ADP [cytosol] + H+ [cytosol] + phosphate [cytosol] + D-ribose [cytosol]
   Genes: (SYU_RS05135 and unknown genes or SYU_RS05140

Subsystem: Transport, extracellular